Reactions with no subsystem in Saccharomyces cerevisiae S288C (part 48 of 132)
Subsystem of modelSCE_Insulin (edkerk/pcSecYeastSpecies), a genome-scale metabolic model of Saccharomyces cerevisiae S288C. It holds 21258 reactions and 874 genes.

9469. r_YPL053C_subunit_degradation
   552 H2O + 552 ATP + YPL053C_subunit → 552 H+ + 552 phosphate + 34 L-glutamate + 12 L-methionine + 22 L-alanine + 17 L-glutamine + 552 ADP + 31 L-aspartate + 23 L-glycine + 16 L-arginine + 28 L-asparagine + 28 L-serine + 7 L-cysteine + 8 L-histidine + 34 L-isoleucine + 20 L-proline + 15 L-threonine + 12 L-tryptophan + 18 L-tyrosine + 22 L-leucine + 33 L-lysine + 31 L-phenylalanine + 15 L-valine  (cytoplasm)

9470. YPL053C M8 GLNG Golgi N linked glycosylation I sec Och1p complex (YPL053C_GLNG_Golgi_N_linked_glycosylation_I_sec_Och1p_complex)
   2 GDP-alpha-D-mannose + YPL053C_M8 → 2 GDP + YPL053C_M8_GNG_G1  (Golgi)

9471. YPL053C M8 GLNG Golgi N linked glycosylation II sec MPOLI complex (YPL053C_GLNG_Golgi_N_linked_glycosylation_II_sec_MPOLI_complex)
   18 GDP-alpha-D-mannose + YPL053C_M8_GNG_G1 → 18 GDP + YPL053C_M8_GNG_G2  (Golgi)

9472. YPL053C M8 GLNG Golgi N linked glycosylation III sec MPoLII complex (YPL053C_GLNG_Golgi_N_linked_glycosylation_III_sec_MPoLII_complex)
   60 GDP-alpha-D-mannose + YPL053C_M8_GNG_G2 → 60 GDP + YPL053C_M8_GNG_G3  (Golgi)

9473. YPL053C M8 GLNG Golgi N linked glycosylation II sec Mnn1p Mnn2p Mnn5p complex (YPL053C_GLNG_Golgi_N_linked_glycosylation_II_sec_Mnn1p_Mnn2p_Mnn5p_complex)
   2 GDP-alpha-D-mannose + YPL053C_M8_GNG_G3 → 2 GDP + YPL053C_M8_GNG_G4  (Golgi)

9474. YPL053C_M8_GNG_G4 Mature (YPL053C_Mature)
   YPL053C_M8_GNG_G4 → YPL053C_M8_GNG_G4_mature  (Golgi)

9475. YPL057C ERAD misfold sec Kar2p complex (YPL057C_misfold_ERAD_sec_Kar2p_complex)
   10 H2O + 10 ATP + YPL057C → 10 H+ + 10 phosphate + 10 ADP + YPL057C_misf  (endoplasmic reticulum)

9476. YPL057C_ERAD2B
   YPL057C_misf → YPL057C_misf_G1  (endoplasmic reticulum)

9477. YPL057C_ER no real function3 (YPL057C_ERAD3B)
   YPL057C_misf_G1 → YPL057C_misf_G2  (endoplasmic reticulum)

9478. YPL057C_ER no real function4 (YPL057C_ERAD4B)
   YPL057C_misf_G2 → YPL057C_misf_G3  (endoplasmic reticulum)

9479. YPL057C_GPImisfoldII (YPL057C_ERAD5B)
   YPL057C_misf_G3 → YPL057C_misf_G4  (endoplasmic reticulum)

9480. YPL057C_Survaliancecplx formation of misfoled protein_Yos9p_Hrd3p_Hrd1p_Usa1p_Der1p (YPL057C_ERADL_sec_Cue1p_Ubc6p_Ubc7p_Yos9p_Hrd1p_Hrd3p_Der1p_Usa1p_complex)
   YPL057C_misf_G4 → YPL057C_misf_G5  (endoplasmic reticulum)

9481. YPL057C_cycle_accumulation
   YPL057C_misf → YPL057C_misf2  (endoplasmic reticulum)

9482. YPL057C cycle accumulation sec acc kar2p complex (YPL057C_cycle_accumulation_sec_acc_Kar2p_complex)
   100 H2O + 100 ATP + YPL057C_misf2 → 100 H+ + 100 phosphate + 100 ADP + YPL057C_misfolding_acc  (endoplasmic reticulum)

9483. YPL057C ERAD sec Dsk2p Rad23p Uba1p complex (YPL057C_ERAD7C_sec_Dsk2p_Rad23p_Uba1p_complex)
   YPL057C_misf_G6 → YPL057C_misfolding  (cytoplasm)

9484. YPL057C_degradation_misfolding_c
   YPL057C_misfolding → YPL057C_subunit  (cytoplasm)

9485. r_YPL057C_subunit_degradation
   469 H2O + 469 ATP + YPL057C_subunit → 469 H+ + 469 phosphate + 15 L-glutamate + 7 L-methionine + 15 L-alanine + 7 L-glutamine + 469 ADP + 25 L-aspartate + 15 L-glycine + 15 L-arginine + 15 L-asparagine + 29 L-serine + 6 L-cysteine + 9 L-histidine + 24 L-isoleucine + 18 L-proline + 20 L-threonine + 9 L-tryptophan + 22 L-tyrosine + 43 L-leucine + 34 L-lysine + 21 L-phenylalanine + 13 L-valine  (cytoplasm)

9486. YPL057C_COPII_TransM_ERGL1B_sec_Sec12p_Sar1p_Sec23p_Sec24p_Bet1p_Bos1p_complex Pre budding complex forming for soluble proteins (YPL057C_COPII_TransM_ERGL1B_sec_Sec12p_Sar1p_Sec23p_Sec24p_Bet1p_Bos1p_complex)
   H2O + GTP + YPL057C → H+ + phosphate + GDP + YPL057C_COP_coated  (endoplasmic reticulum)

9487. YPL057C Mature (YPL057C_Mature)
   YPL057C → YPL057C_mature  (Golgi)

9488. YPL059W folding into m (YPL059W_folding_m)
   YPL059W_peptide → YPL059W_folding  (mitochondrion)

9489. YPL059W Misfolding (YPL059W_misfold_m)
   YPL059W_folding → YPL059W_misfolding  (mitochondrion)

9490. YPL059W Misfolding (YPL059W_degradation_misfolding_m)
   YPL059W_misfolding → YPL059W_subunit  (mitochondrion)

9491. YPL060W_degradation_misfolding_c
   YPL060W_misfolding → YPL060W_subunit  (cytoplasm)

9492. r_YPL060W_subunit_degradation
   536 H2O + 536 ATP + YPL060W_subunit → 536 H+ + 536 phosphate + 24 L-glutamate + 16 L-methionine + 16 L-alanine + 11 L-glutamine + 536 ADP + 27 L-aspartate + 19 L-glycine + 24 L-arginine + 21 L-asparagine + 36 L-serine + 3 L-cysteine + 8 L-histidine + 32 L-isoleucine + 10 L-proline + 22 L-threonine + L-tryptophan + 12 L-tyrosine + 66 L-leucine + 32 L-lysine + 14 L-phenylalanine + 20 L-valine  (cytoplasm)

9493. YPL060W M8 GLNG Golgi N linked glycosylation I sec Och1p complex (YPL060W_GLNG_Golgi_N_linked_glycosylation_I_sec_Och1p_complex)
   GDP-alpha-D-mannose + YPL060W_M8 → GDP + YPL060W_M8_GNG_G1  (Golgi)

9494. YPL060W M8 GLNG Golgi N linked glycosylation II sec MPOLI complex (YPL060W_GLNG_Golgi_N_linked_glycosylation_II_sec_MPOLI_complex)
   9 GDP-alpha-D-mannose + YPL060W_M8_GNG_G1 → 9 GDP + YPL060W_M8_GNG_G2  (Golgi)

9495. YPL060W M8 GLNG Golgi N linked glycosylation III sec MPoLII complex (YPL060W_GLNG_Golgi_N_linked_glycosylation_III_sec_MPoLII_complex)
   30 GDP-alpha-D-mannose + YPL060W_M8_GNG_G2 → 30 GDP + YPL060W_M8_GNG_G3  (Golgi)

9496. YPL060W M8 GLNG Golgi N linked glycosylation II sec Mnn1p Mnn2p Mnn5p complex (YPL060W_GLNG_Golgi_N_linked_glycosylation_II_sec_Mnn1p_Mnn2p_Mnn5p_complex)
   GDP-alpha-D-mannose + YPL060W_M8_GNG_G3 → GDP + YPL060W_M8_GNG_G4  (Golgi)

9497. YPL060W_M8_GNG_G4 Mature (YPL060W_Mature)
   YPL060W_M8_GNG_G4 → YPL060W_M8_GNG_G4_mature  (Golgi)

9498. YPL076W_GPI_the luminal part of the protein is attached to a GPI anchor via a phosphoethanolaminethe luminal part of the protein is attached to a GPI anchor via a phosphoethanolamine_GPIR_complex (YPL076W_GPIRI_sec_GPIR_complex)
   6-O-2-O-((2-aminoethyl)phosphoryl)-alpha-D-mannosyl-(1-2)-{alpha-D-mannosyl-2-O-((2-aminoethyl)phosphoryl)-(1-2)-alpha-D-mannosyl-(1-6)-2-O-((2-aminoethyl)phosphoryl)-alpha-D-mannosyl-(1-4)-alpha-D-glucosaminyl}-O-acyl-1-phosphatidyl-1D-myo-inositol + YPL076W → H2O + YPL076W_GPI_G1  (endoplasmic reticulum)

9499. YPL076W_GPI_removal of the unsaturated acyl chain at the sn-2 position of diacylglycerol to form lyso-GPI_Per1p (YPL076W_GPIRIII_sec_Per1p_complex)
   H2O + YPL076W_GPI_G2 → oleate + YPL076W_GPI_G3  (endoplasmic reticulum)

9500. YPL076W_GPI_C26 saturated acyl chain is transferred to the sn-2 position_Gup1p (YPL076W_GPIRIV_sec_Gup1p_complex)
   hexacosanoyl-CoA + YPL076W_GPI_G3 → H+ + CoA + YPL076W_GPI_G4  (endoplasmic reticulum)

9501. YPL076W GPI G6 ERAD sec Dsk2p Rad23p Uba1p complex (YPL076W_ERAD7C_sec_Dsk2p_Rad23p_Uba1p_complex)
   YPL076W_GPI_G6_misf_G6 → YPL076W_misfolding  (cytoplasm)

9502. YPL076W_degradation_misfolding_c
   YPL076W_misfolding → YPL076W_subunit  (cytoplasm)

9503. r_YPL076W_subunit_degradation
   336 H2O + 336 ATP + YPL076W_subunit → 336 H+ + 336 phosphate + 3 L-glutamate + 4 L-methionine + 12 L-alanine + 5 L-glutamine + 336 ADP + 13 L-aspartate + 2 L-glycine + 9 L-arginine + 10 L-asparagine + 31 L-serine + 2 L-cysteine + L-histidine + 33 L-isoleucine + 11 L-proline + 22 L-threonine + 7 L-tryptophan + 13 L-tyrosine + 34 L-leucine + 14 L-lysine + 19 L-phenylalanine + 15 L-valine  (cytoplasm)

9504. YPL076W_GPI_G6 Mature (YPL076W_Mature)
   YPL076W_GPI_G6 → YPL076W_GPI_G6_mature  (Golgi)

9505. YPL078C folding into m (YPL078C_folding_m)
   YPL078C_peptide → YPL078C_folding  (mitochondrion)

9506. YPL078C Misfolding (YPL078C_misfold_m)
   YPL078C_folding → YPL078C_misfolding  (mitochondrion)

9507. YPL078C Misfolding (YPL078C_degradation_misfolding_m)
   YPL078C_misfolding → YPL078C_subunit  (mitochondrion)

9508. YPL087W ERAD misfold sec Kar2p complex (YPL087W_misfold_ERAD_sec_Kar2p_complex)
   8 H2O + 8 ATP + YPL087W → 8 H+ + 8 phosphate + 8 ADP + YPL087W_misf  (endoplasmic reticulum)

9509. YPL087W_ERAD2B
   YPL087W_misf → YPL087W_misf_G1  (endoplasmic reticulum)

9510. YPL087W_ER no real function3 (YPL087W_ERAD3B)
   YPL087W_misf_G1 → YPL087W_misf_G2  (endoplasmic reticulum)

9511. YPL087W_ER no real function4 (YPL087W_ERAD4B)
   YPL087W_misf_G2 → YPL087W_misf_G3  (endoplasmic reticulum)

9512. YPL087W_GPImisfoldII (YPL087W_ERAD5B)
   YPL087W_misf_G3 → YPL087W_misf_G4  (endoplasmic reticulum)

9513. YPL087W sec Cue1p Ubc6p Ubc7p Hrd1p Hrd3p Der1p complex (YPL087W_ERADM_sec_Cue1p_Ubc6p_Ubc7p_Hrd1p_Hrd3p_Der1p_complex)
   YPL087W_misf_G4 → YPL087W_misf_G5  (endoplasmic reticulum)

9514. YPL087W_ERADM2_sec_Cue1p_Ubc6p_Ubc7p_Doa10p_complex
   YPL087W_misf_G4 → YPL087W_misf_G5  (endoplasmic reticulum)

9515. YPL087W_cycle_accumulation
   YPL087W_misf → YPL087W_misf2  (endoplasmic reticulum)

9516. YPL087W cycle accumulation sec acc kar2p complex (YPL087W_cycle_accumulation_sec_acc_Kar2p_complex)
   80 H2O + 80 ATP + YPL087W_misf2 → 80 H+ + 80 phosphate + 80 ADP + YPL087W_misfolding_acc  (endoplasmic reticulum)

9517. YPL087W ERAD sec Dsk2p Rad23p Uba1p complex (YPL087W_ERAD7C_sec_Dsk2p_Rad23p_Uba1p_complex)
   YPL087W_misf_G6 → YPL087W_misfolding  (cytoplasm)

9518. YPL087W_degradation_misfolding_c
   YPL087W_misfolding → YPL087W_subunit  (cytoplasm)

9519. r_YPL087W_subunit_degradation
   412 H2O + 412 ATP + YPL087W_subunit → 412 H+ + 412 phosphate + 15 L-glutamate + 11 L-methionine + 10 L-alanine + 9 L-glutamine + 412 ADP + 8 L-aspartate + 19 L-glycine + 10 L-arginine + 10 L-asparagine + 19 L-serine + 4 L-cysteine + 7 L-histidine + 33 L-isoleucine + 14 L-proline + 21 L-threonine + 15 L-tryptophan + 21 L-tyrosine + 39 L-leucine + 12 L-lysine + 19 L-phenylalanine + 22 L-valine  (cytoplasm)

9520. YPL087W_COPII_TransM_ERGL1B_sec_Sec12p_Sar1p_Sec23p_Sec24p_Bet1p_Bos1p_complex Pre budding complex forming for soluble proteins (YPL087W_COPII_TransM_ERGL1B_sec_Sec12p_Sar1p_Sec23p_Sec24p_Bet1p_Bos1p_complex)
   H2O + GTP + YPL087W → H+ + phosphate + GDP + YPL087W_COP_coated  (endoplasmic reticulum)

9521. YPL087W Mature (YPL087W_Mature)
   YPL087W → YPL087W_mature  (Golgi)

9522. YPL091W_DSB_PDI_BIP_NEFS_complex Formation of folding complex with Kar2ATP and disulfide bond formation (YPL091W_DSB_sec_BIP_NEFS_complex)
   12.1 H2O + 12.1 ATP + YPL091W → 12.1 H+ + 12.1 phosphate + 12.1 ADP + YPL091W_Kar2ATPcplx  (endoplasmic reticulum)

9523. YPL091W DSB ERAD sec Dsk2p Rad23p Uba1p complex (YPL091W_ERAD7C_sec_Dsk2p_Rad23p_Uba1p_complex)
   YPL091W_DSB_misf_G6 → YPL091W_misfolding  (cytoplasm)

9524. YPL091W_degradation_misfolding_c
   YPL091W_misfolding → YPL091W_subunit  (cytoplasm)

9525. r_YPL091W_subunit_degradation
   627 H2O + 627 ATP + YPL091W_subunit → 627 H+ + 627 phosphate + 35 L-glutamate + 10 L-methionine + 33 L-alanine + 11 L-glutamine + 627 ADP + 24 L-aspartate + 43 L-glycine + 18 L-arginine + 28 L-asparagine + 29 L-serine + 5 L-cysteine + 15 L-histidine + 32 L-isoleucine + 14 L-proline + 26 L-threonine + 4 L-tryptophan + 19 L-tyrosine + 34 L-leucine + 42 L-lysine + 17 L-phenylalanine + 45 L-valine  (cytoplasm)

9526. YPL091W_DSB Mature (YPL091W_Mature)
   YPL091W_DSB → YPL091W_DSB_mature  (Golgi)

9527. YPL092W ERAD misfold sec Kar2p complex (YPL092W_misfold_ERAD_sec_Kar2p_complex)
   11 H2O + 11 ATP + YPL092W → 11 H+ + 11 phosphate + 11 ADP + YPL092W_misf  (endoplasmic reticulum)

9528. YPL092W_ERAD2B
   YPL092W_misf → YPL092W_misf_G1  (endoplasmic reticulum)

9529. YPL092W_ER no real function3 (YPL092W_ERAD3B)
   YPL092W_misf_G1 → YPL092W_misf_G2  (endoplasmic reticulum)

9530. YPL092W_ER no real function4 (YPL092W_ERAD4B)
   YPL092W_misf_G2 → YPL092W_misf_G3  (endoplasmic reticulum)

9531. YPL092W_GPImisfoldII (YPL092W_ERAD5B)
   YPL092W_misf_G3 → YPL092W_misf_G4  (endoplasmic reticulum)

9532. YPL092W_Survaliancecplx formation of misfoled protein_Yos9p_Hrd3p_Hrd1p_Usa1p_Der1p (YPL092W_ERADL_sec_Cue1p_Ubc6p_Ubc7p_Yos9p_Hrd1p_Hrd3p_Der1p_Usa1p_complex)
   YPL092W_misf_G4 → YPL092W_misf_G5  (endoplasmic reticulum)

9533. YPL092W_cycle_accumulation
   YPL092W_misf → YPL092W_misf2  (endoplasmic reticulum)

9534. YPL092W cycle accumulation sec acc kar2p complex (YPL092W_cycle_accumulation_sec_acc_Kar2p_complex)
   110 H2O + 110 ATP + YPL092W_misf2 → 110 H+ + 110 phosphate + 110 ADP + YPL092W_misfolding_acc  (endoplasmic reticulum)

9535. YPL092W ERAD sec Dsk2p Rad23p Uba1p complex (YPL092W_ERAD7C_sec_Dsk2p_Rad23p_Uba1p_complex)
   YPL092W_misf_G6 → YPL092W_misfolding  (cytoplasm)

9536. YPL092W_degradation_misfolding_c
   YPL092W_misfolding → YPL092W_subunit  (cytoplasm)

9537. r_YPL092W_subunit_degradation
   568 H2O + 568 ATP + YPL092W_subunit → 568 H+ + 568 phosphate + 18 L-glutamate + 18 L-methionine + 26 L-alanine + 8 L-glutamine + 568 ADP + 7 L-aspartate + 25 L-glycine + 11 L-arginine + 22 L-asparagine + 32 L-serine + 10 L-cysteine + 8 L-histidine + 42 L-isoleucine + 15 L-proline + 26 L-threonine + 11 L-tryptophan + 28 L-tyrosine + 50 L-leucine + 21 L-lysine + 30 L-phenylalanine + 30 L-valine  (cytoplasm)

9538. YPL092W_COPII_TransM_ERGL1B_sec_Sec12p_Sar1p_Sec23p_Sec24p_Bet1p_Bos1p_complex Pre budding complex forming for soluble proteins (YPL092W_COPII_TransM_ERGL1B_sec_Sec12p_Sar1p_Sec23p_Sec24p_Bet1p_Bos1p_complex)
   H2O + GTP + YPL092W → H+ + phosphate + GDP + YPL092W_COP_coated  (endoplasmic reticulum)

9539. YPL092W Mature (YPL092W_Mature)
   YPL092W → YPL092W_mature  (Golgi)

9540. YPL096C A ERAD misfold sec Kar2p complex (YPL096C_A_misfold_ERAD_sec_Kar2p_complex)
   2 H2O + 2 ATP + YPL096C_A → 2 H+ + 2 phosphate + 2 ADP + YPL096C_A_misf  (endoplasmic reticulum)

9541. YPL096C_A_ERAD2B
   YPL096C_A_misf → YPL096C_A_misf_G1  (endoplasmic reticulum)

9542. YPL096C_A_ER no real function3 (YPL096C_A_ERAD3B)
   YPL096C_A_misf_G1 → YPL096C_A_misf_G2  (endoplasmic reticulum)

9543. YPL096C_A_ER no real function4 (YPL096C_A_ERAD4B)
   YPL096C_A_misf_G2 → YPL096C_A_misf_G3  (endoplasmic reticulum)

9544. YPL096C A GPImisfoldII (YPL096C_A_ERAD5B)
   YPL096C_A_misf_G3 → YPL096C_A_misf_G4  (endoplasmic reticulum)

9545. YPL096C A sec Cue1p Ubc6p Ubc7p Hrd1p Hrd3p Der1p complex (YPL096C_A_ERADM_sec_Cue1p_Ubc6p_Ubc7p_Hrd1p_Hrd3p_Der1p_complex)
   YPL096C_A_misf_G4 → YPL096C_A_misf_G5  (endoplasmic reticulum)

9546. YPL096C_A_ERADM2_sec_Cue1p_Ubc6p_Ubc7p_Doa10p_complex
   YPL096C_A_misf_G4 → YPL096C_A_misf_G5  (endoplasmic reticulum)

9547. YPL096C_A_cycle_accumulation
   YPL096C_A_misf → YPL096C_A_misf2  (endoplasmic reticulum)

9548. YPL096C A cycle accumulation sec acc kar2p complex (YPL096C_A_cycle_accumulation_sec_acc_Kar2p_complex)
   20 H2O + 20 ATP + YPL096C_A_misf2 → 20 H+ + 20 phosphate + 20 ADP + YPL096C_A_misfolding_acc  (endoplasmic reticulum)

9549. YPL096C A ERAD sec Dsk2p Rad23p Uba1p complex (YPL096C_A_ERAD7C_sec_Dsk2p_Rad23p_Uba1p_complex)
   YPL096C_A_misf_G6 → YPL096C_A_misfolding  (cytoplasm)

9550. YPL096C_A_degradation_misfolding_c
   YPL096C_A_misfolding → YPL096C_A_subunit  (cytoplasm)

9551. r_YPL096C_A_subunit_degradation
   61 H2O + 61 ATP + YPL096C_A_subunit → 61 H+ + 61 phosphate + 2 L-glutamate + 2 L-methionine + 5 L-alanine + 61 ADP + 3 L-aspartate + L-arginine + 2 L-asparagine + 4 L-serine + 3 L-cysteine + L-histidine + L-isoleucine + L-proline + 2 L-threonine + 5 L-tryptophan + 2 L-tyrosine + 9 L-leucine + L-lysine + 3 L-phenylalanine + L-valine  (cytoplasm)

9552. YPL096C_A_COPII_TransM_ERGL1B_sec_Sec12p_Sar1p_Sec23p_Sec24p_Bet1p_Bos1p_complex Pre budding complex forming for soluble proteins (YPL096C_A_COPII_TransM_ERGL1B_sec_Sec12p_Sar1p_Sec23p_Sec24p_Bet1p_Bos1p_complex)
   H2O + GTP + YPL096C_A → H+ + phosphate + GDP + YPL096C_A_COP_coated  (endoplasmic reticulum)

9553. YPL096C_A Mature (YPL096C_A_Mature)
   YPL096C_A → YPL096C_A_mature  (Golgi)

9554. YPL097W folding into m (YPL097W_folding_m)
   YPL097W_peptide → YPL097W_folding  (mitochondrion)

9555. YPL097W Misfolding (YPL097W_misfold_m)
   YPL097W_folding → YPL097W_misfolding  (mitochondrion)

9556. YPL097W Misfolding (YPL097W_degradation_misfolding_m)
   YPL097W_misfolding → YPL097W_subunit  (mitochondrion)

9557. YPL104W folding into m (YPL104W_folding_m)
   YPL104W_peptide → YPL104W_folding  (mitochondrion)

9558. YPL104W Misfolding (YPL104W_misfold_m)
   YPL104W_folding → YPL104W_misfolding  (mitochondrion)

9559. YPL104W Misfolding (YPL104W_degradation_misfolding_m)
   YPL104W_misfolding → YPL104W_subunit  (mitochondrion)

9560. YPL111W folding into n (YPL111W_folding_n)
   YPL111W_peptide → YPL111W_folding  (nucleus)

9561. YPL111W Misfolding (YPL111W_misfold_n)
   YPL111W_folding → YPL111W_misfolding  (nucleus)

9562. YPL111W Misfolding (YPL111W_degradation_misfolding_n)
   YPL111W_misfolding → YPL111W_subunit  (nucleus)

9563. YPL132W folding into m (YPL132W_folding_m)
   YPL132W_peptide → YPL132W_folding  (mitochondrion)

9564. YPL132W Misfolding (YPL132W_misfold_m)
   YPL132W_folding → YPL132W_misfolding  (mitochondrion)

9565. YPL132W Misfolding (YPL132W_degradation_misfolding_m)
   YPL132W_misfolding → YPL132W_subunit  (mitochondrion)

9566. YPL134C folding into m (YPL134C_folding_m)
   YPL134C_peptide → YPL134C_folding  (mitochondrion)

9567. YPL134C Misfolding (YPL134C_misfold_m)
   YPL134C_folding → YPL134C_misfolding  (mitochondrion)

9568. YPL134C Misfolding (YPL134C_degradation_misfolding_m)
   YPL134C_misfolding → YPL134C_subunit  (mitochondrion)

9569. YPL135W folding into m (YPL135W_folding_m)
   YPL135W_peptide → YPL135W_folding  (mitochondrion)

9570. YPL135W Misfolding (YPL135W_misfold_m)
   YPL135W_folding → YPL135W_misfolding  (mitochondrion)

9571. YPL135W Misfolding (YPL135W_degradation_misfolding_m)
   YPL135W_misfolding → YPL135W_subunit  (mitochondrion)

9572. YPL147W_degradation_misfolding_c
   YPL147W_misfolding → YPL147W_subunit  (cytoplasm)

9573. r_YPL147W_subunit_degradation
   1131 H2O + 1131 ATP + YPL147W_subunit → 1131 H+ + 1131 phosphate + 39 L-glutamate + 20 L-methionine + 43 L-alanine + 25 L-glutamine + 1131 ADP + 49 L-aspartate + 43 L-glycine + 54 L-arginine + 54 L-asparagine + 63 L-serine + 6 L-cysteine + 14 L-histidine + 77 L-isoleucine + 29 L-proline + 41 L-threonine + 9 L-tryptophan + 34 L-tyrosine + 107 L-leucine + 65 L-lysine + 49 L-phenylalanine + 50 L-valine  (cytoplasm)

9574. YPL147W M8 GLNG Golgi N linked glycosylation I sec Och1p complex (YPL147W_GLNG_Golgi_N_linked_glycosylation_I_sec_Och1p_complex)
   3 GDP-alpha-D-mannose + YPL147W_M8 → 3 GDP + YPL147W_M8_GNG_G1  (Golgi)

9575. YPL147W M8 GLNG Golgi N linked glycosylation II sec MPOLI complex (YPL147W_GLNG_Golgi_N_linked_glycosylation_II_sec_MPOLI_complex)
   27 GDP-alpha-D-mannose + YPL147W_M8_GNG_G1 → 27 GDP + YPL147W_M8_GNG_G2  (Golgi)

9576. YPL147W M8 GLNG Golgi N linked glycosylation III sec MPoLII complex (YPL147W_GLNG_Golgi_N_linked_glycosylation_III_sec_MPoLII_complex)
   90 GDP-alpha-D-mannose + YPL147W_M8_GNG_G2 → 90 GDP + YPL147W_M8_GNG_G3  (Golgi)

9577. YPL147W M8 GLNG Golgi N linked glycosylation II sec Mnn1p Mnn2p Mnn5p complex (YPL147W_GLNG_Golgi_N_linked_glycosylation_II_sec_Mnn1p_Mnn2p_Mnn5p_complex)
   3 GDP-alpha-D-mannose + YPL147W_M8_GNG_G3 → 3 GDP + YPL147W_M8_GNG_G4  (Golgi)

9578. YPL147W_M8_GNG_G4 Mature (YPL147W_Mature)
   YPL147W_M8_GNG_G4 → YPL147W_M8_GNG_G4_mature  (Golgi)

9579. YPL148C folding into m (YPL148C_folding_m)
   YPL148C_peptide → YPL148C_folding  (mitochondrion)

9580. YPL148C Misfolding (YPL148C_misfold_m)
   YPL148C_folding → YPL148C_misfolding  (mitochondrion)

9581. YPL148C Misfolding (YPL148C_degradation_misfolding_m)
   YPL148C_misfolding → YPL148C_subunit  (mitochondrion)

9582. YPL172C folding into m (YPL172C_folding_m)
   YPL172C_peptide → YPL172C_folding  (mitochondrion)

9583. YPL172C Misfolding (YPL172C_misfold_m)
   YPL172C_folding → YPL172C_misfolding  (mitochondrion)

9584. YPL172C Misfolding (YPL172C_degradation_misfolding_m)
   YPL172C_misfolding → YPL172C_subunit  (mitochondrion)

9585. YPL175W_GPI_the luminal part of the protein is attached to a GPI anchor via a phosphoethanolaminethe luminal part of the protein is attached to a GPI anchor via a phosphoethanolamine_GPIR_complex (YPL175W_GPIRI_sec_GPIR_complex)
   6-O-2-O-((2-aminoethyl)phosphoryl)-alpha-D-mannosyl-(1-2)-{alpha-D-mannosyl-2-O-((2-aminoethyl)phosphoryl)-(1-2)-alpha-D-mannosyl-(1-6)-2-O-((2-aminoethyl)phosphoryl)-alpha-D-mannosyl-(1-4)-alpha-D-glucosaminyl}-O-acyl-1-phosphatidyl-1D-myo-inositol + YPL175W → H2O + YPL175W_GPI_G1  (endoplasmic reticulum)

9586. YPL175W_GPI_removal of the unsaturated acyl chain at the sn-2 position of diacylglycerol to form lyso-GPI_Per1p (YPL175W_GPIRIII_sec_Per1p_complex)
   H2O + YPL175W_GPI_G2 → oleate + YPL175W_GPI_G3  (endoplasmic reticulum)

9587. YPL175W_GPI_C26 saturated acyl chain is transferred to the sn-2 position_Gup1p (YPL175W_GPIRIV_sec_Gup1p_complex)
   hexacosanoyl-CoA + YPL175W_GPI_G3 → H+ + CoA + YPL175W_GPI_G4  (endoplasmic reticulum)

9588. YPL175W GPI G6 ERAD sec Dsk2p Rad23p Uba1p complex (YPL175W_ERAD7C_sec_Dsk2p_Rad23p_Uba1p_complex)
   YPL175W_GPI_G6_misf_G6 → YPL175W_misfolding  (cytoplasm)

9589. YPL175W_degradation_misfolding_c
   YPL175W_misfolding → YPL175W_subunit  (cytoplasm)

9590. r_YPL175W_subunit_degradation
   587 H2O + 587 ATP + YPL175W_subunit → 587 H+ + 587 phosphate + 23 L-glutamate + 12 L-methionine + 21 L-alanine + 13 L-glutamine + 587 ADP + 26 L-aspartate + 23 L-glycine + 21 L-arginine + 19 L-asparagine + 32 L-serine + 7 L-cysteine + 17 L-histidine + 39 L-isoleucine + 17 L-proline + 33 L-threonine + 6 L-tryptophan + 13 L-tyrosine + 41 L-leucine + 26 L-lysine + 23 L-phenylalanine + 41 L-valine  (cytoplasm)

9591. YPL175W_GPI_G6 Mature (YPL175W_Mature)
   YPL175W_GPI_G6 → YPL175W_GPI_G6_mature  (Golgi)

9592. YPL188W folding into m (YPL188W_folding_m)
   YPL188W_peptide → YPL188W_folding  (mitochondrion)

9593. YPL188W Misfolding (YPL188W_misfold_m)
   YPL188W_folding → YPL188W_misfolding  (mitochondrion)

9594. YPL188W Misfolding (YPL188W_degradation_misfolding_m)
   YPL188W_misfolding → YPL188W_subunit  (mitochondrion)

9595. YPL189W ERAD misfold sec Kar2p complex (YPL189W_misfold_ERAD_sec_Kar2p_complex)
   15 H2O + 15 ATP + YPL189W → 15 H+ + 15 phosphate + 15 ADP + YPL189W_misf  (endoplasmic reticulum)

9596. YPL189W_ERAD2B
   YPL189W_misf → YPL189W_misf_G1  (endoplasmic reticulum)

9597. YPL189W_ER no real function3 (YPL189W_ERAD3B)
   YPL189W_misf_G1 → YPL189W_misf_G2  (endoplasmic reticulum)

9598. YPL189W_ER no real function4 (YPL189W_ERAD4B)
   YPL189W_misf_G2 → YPL189W_misf_G3  (endoplasmic reticulum)

9599. YPL189W_GPImisfoldII (YPL189W_ERAD5B)
   YPL189W_misf_G3 → YPL189W_misf_G4  (endoplasmic reticulum)

9600. YPL189W sec Cue1p Ubc6p Ubc7p Hrd1p Hrd3p Der1p complex (YPL189W_ERADM_sec_Cue1p_Ubc6p_Ubc7p_Hrd1p_Hrd3p_Der1p_complex)
   YPL189W_misf_G4 → YPL189W_misf_G5  (endoplasmic reticulum)

9601. YPL189W_ERADM2_sec_Cue1p_Ubc6p_Ubc7p_Doa10p_complex
   YPL189W_misf_G4 → YPL189W_misf_G5  (endoplasmic reticulum)

9602. YPL189W_cycle_accumulation
   YPL189W_misf → YPL189W_misf2  (endoplasmic reticulum)

9603. YPL189W cycle accumulation sec acc kar2p complex (YPL189W_cycle_accumulation_sec_acc_Kar2p_complex)
   150 H2O + 150 ATP + YPL189W_misf2 → 150 H+ + 150 phosphate + 150 ADP + YPL189W_misfolding_acc  (endoplasmic reticulum)

9604. YPL189W ERAD sec Dsk2p Rad23p Uba1p complex (YPL189W_ERAD7C_sec_Dsk2p_Rad23p_Uba1p_complex)
   YPL189W_misf_G6 → YPL189W_misfolding  (cytoplasm)

9605. YPL189W_degradation_misfolding_c
   YPL189W_misfolding → YPL189W_subunit  (cytoplasm)

9606. r_YPL189W_subunit_degradation
   764 H2O + 764 ATP + YPL189W_subunit → 764 H+ + 764 phosphate + 23 L-glutamate + 16 L-methionine + 33 L-alanine + 14 L-glutamine + 764 ADP + 17 L-aspartate + 26 L-glycine + 32 L-arginine + 37 L-asparagine + 43 L-serine + 8 L-cysteine + 11 L-histidine + 53 L-isoleucine + 22 L-proline + 25 L-threonine + 17 L-tryptophan + 27 L-tyrosine + 66 L-leucine + 33 L-lysine + 53 L-phenylalanine + 33 L-valine  (cytoplasm)

9607. YPL189W_COPII_TransM_ERGL1B_sec_Sec12p_Sar1p_Sec23p_Sec24p_Bet1p_Bos1p_complex Pre budding complex forming for soluble proteins (YPL189W_COPII_TransM_ERGL1B_sec_Sec12p_Sar1p_Sec23p_Sec24p_Bet1p_Bos1p_complex)
   H2O + GTP + YPL189W → H+ + phosphate + GDP + YPL189W_COP_coated  (endoplasmic reticulum)

9608. YPL189W Mature (YPL189W_Mature)
   YPL189W → YPL189W_mature  (Golgi)

9609. YPL189W_mature_GLER3_final demand (YPL189W_GLER3_Final_demand)
   YPL189W_mature → YPL189W_folding  (endoplasmic reticulum)

9610. YPL206C folding into m (YPL206C_folding_m)
   YPL206C_peptide → YPL206C_folding  (mitochondrion)

9611. YPL206C Misfolding (YPL206C_misfold_m)
   YPL206C_folding → YPL206C_misfolding  (mitochondrion)

9612. YPL206C Misfolding (YPL206C_degradation_misfolding_m)
   YPL206C_misfolding → YPL206C_subunit  (mitochondrion)

9613. YPL212C folding into n (YPL212C_folding_n)
   YPL212C_peptide → YPL212C_folding  (nucleus)

9614. YPL212C Misfolding (YPL212C_misfold_n)
   YPL212C_folding → YPL212C_misfolding  (nucleus)

9615. YPL212C Misfolding (YPL212C_degradation_misfolding_n)
   YPL212C_misfolding → YPL212C_subunit  (nucleus)

9616. YPL221W_degradation_misfolding_c
   YPL221W_misfolding → YPL221W_subunit  (cytoplasm)

9617. r_YPL221W_subunit_degradation
   1003 H2O + 1003 ATP + YPL221W_subunit → 1003 H+ + 1003 phosphate + 33 L-glutamate + 25 L-methionine + 68 L-alanine + 25 L-glutamine + 1003 ADP + 33 L-aspartate + 37 L-glycine + 29 L-arginine + 44 L-asparagine + 74 L-serine + 12 L-cysteine + 10 L-histidine + 55 L-isoleucine + 21 L-proline + 46 L-threonine + 13 L-tryptophan + 40 L-tyrosine + 67 L-leucine + 42 L-lysine + 50 L-phenylalanine + 49 L-valine  (cytoplasm)

9618. YPL221W M8 GLNG Golgi N linked glycosylation I sec Och1p complex (YPL221W_GLNG_Golgi_N_linked_glycosylation_I_sec_Och1p_complex)
   2 GDP-alpha-D-mannose + YPL221W_M8 → 2 GDP + YPL221W_M8_GNG_G1  (Golgi)

9619. YPL221W M8 GLNG Golgi N linked glycosylation II sec MPOLI complex (YPL221W_GLNG_Golgi_N_linked_glycosylation_II_sec_MPOLI_complex)
   18 GDP-alpha-D-mannose + YPL221W_M8_GNG_G1 → 18 GDP + YPL221W_M8_GNG_G2  (Golgi)

9620. YPL221W M8 GLNG Golgi N linked glycosylation III sec MPoLII complex (YPL221W_GLNG_Golgi_N_linked_glycosylation_III_sec_MPoLII_complex)
   60 GDP-alpha-D-mannose + YPL221W_M8_GNG_G2 → 60 GDP + YPL221W_M8_GNG_G3  (Golgi)

9621. YPL221W M8 GLNG Golgi N linked glycosylation II sec Mnn1p Mnn2p Mnn5p complex (YPL221W_GLNG_Golgi_N_linked_glycosylation_II_sec_Mnn1p_Mnn2p_Mnn5p_complex)
   2 GDP-alpha-D-mannose + YPL221W_M8_GNG_G3 → 2 GDP + YPL221W_M8_GNG_G4  (Golgi)

9622. YPL221W_M8_GNG_G4 Mature (YPL221W_Mature)
   YPL221W_M8_GNG_G4 → YPL221W_M8_GNG_G4_mature  (Golgi)

9623. YPL227C_degradation_misfolding_c
   YPL227C_misfolding → YPL227C_subunit  (cytoplasm)

9624. r_YPL227C_subunit_degradation
   406 H2O + 406 ATP + YPL227C_subunit → 406 H+ + 406 phosphate + 20 L-glutamate + 8 L-methionine + 19 L-alanine + 8 L-glutamine + 406 ADP + 18 L-aspartate + 18 L-glycine + 17 L-arginine + 10 L-asparagine + 20 L-serine + 5 L-cysteine + 8 L-histidine + 36 L-isoleucine + 9 L-proline + 14 L-threonine + 3 L-tryptophan + 13 L-tyrosine + 31 L-leucine + 25 L-lysine + 16 L-phenylalanine + 16 L-valine  (cytoplasm)

9625. YPL227C M8 GLNG Golgi N linked glycosylation I sec Och1p complex (YPL227C_GLNG_Golgi_N_linked_glycosylation_I_sec_Och1p_complex)
   2 GDP-alpha-D-mannose + YPL227C_M8 → 2 GDP + YPL227C_M8_GNG_G1  (Golgi)

9626. YPL227C M8 GLNG Golgi N linked glycosylation II sec MPOLI complex (YPL227C_GLNG_Golgi_N_linked_glycosylation_II_sec_MPOLI_complex)
   18 GDP-alpha-D-mannose + YPL227C_M8_GNG_G1 → 18 GDP + YPL227C_M8_GNG_G2  (Golgi)

9627. YPL227C M8 GLNG Golgi N linked glycosylation III sec MPoLII complex (YPL227C_GLNG_Golgi_N_linked_glycosylation_III_sec_MPoLII_complex)
   60 GDP-alpha-D-mannose + YPL227C_M8_GNG_G2 → 60 GDP + YPL227C_M8_GNG_G3  (Golgi)

9628. YPL227C M8 GLNG Golgi N linked glycosylation II sec Mnn1p Mnn2p Mnn5p complex (YPL227C_GLNG_Golgi_N_linked_glycosylation_II_sec_Mnn1p_Mnn2p_Mnn5p_complex)
   2 GDP-alpha-D-mannose + YPL227C_M8_GNG_G3 → 2 GDP + YPL227C_M8_GNG_G4  (Golgi)

9629. YPL227C_M8_GNG_G4 Mature (YPL227C_Mature)
   YPL227C_M8_GNG_G4 → YPL227C_M8_GNG_G4_mature  (Golgi)

9630. YPL234C ERAD misfold sec Kar2p complex (YPL234C_misfold_ERAD_sec_Kar2p_complex)
   4 H2O + 4 ATP + YPL234C → 4 H+ + 4 phosphate + 4 ADP + YPL234C_misf  (endoplasmic reticulum)

9631. YPL234C_ERAD2B
   YPL234C_misf → YPL234C_misf_G1  (endoplasmic reticulum)

9632. YPL234C_ER no real function3 (YPL234C_ERAD3B)
   YPL234C_misf_G1 → YPL234C_misf_G2  (endoplasmic reticulum)

9633. YPL234C_ER no real function4 (YPL234C_ERAD4B)
   YPL234C_misf_G2 → YPL234C_misf_G3  (endoplasmic reticulum)

9634. YPL234C_GPImisfoldII (YPL234C_ERAD5B)
   YPL234C_misf_G3 → YPL234C_misf_G4  (endoplasmic reticulum)

9635. YPL234C_Survaliancecplx formation of misfoled protein_Yos9p_Hrd3p_Hrd1p_Usa1p_Der1p (YPL234C_ERADL_sec_Cue1p_Ubc6p_Ubc7p_Yos9p_Hrd1p_Hrd3p_Der1p_Usa1p_complex)
   YPL234C_misf_G4 → YPL234C_misf_G5  (endoplasmic reticulum)

9636. YPL234C_cycle_accumulation
   YPL234C_misf → YPL234C_misf2  (endoplasmic reticulum)

9637. YPL234C cycle accumulation sec acc kar2p complex (YPL234C_cycle_accumulation_sec_acc_Kar2p_complex)
   40 H2O + 40 ATP + YPL234C_misf2 → 40 H+ + 40 phosphate + 40 ADP + YPL234C_misfolding_acc  (endoplasmic reticulum)

9638. YPL234C ERAD sec Dsk2p Rad23p Uba1p complex (YPL234C_ERAD7C_sec_Dsk2p_Rad23p_Uba1p_complex)
   YPL234C_misf_G6 → YPL234C_misfolding  (cytoplasm)

9639. YPL234C_degradation_misfolding_c
   YPL234C_misfolding → YPL234C_subunit  (cytoplasm)

9640. r_YPL234C_subunit_degradation
   185 H2O + 185 ATP + YPL234C_subunit → 185 H+ + 185 phosphate + 4 L-glutamate + 8 L-methionine + 13 L-alanine + L-glutamine + 185 ADP + 2 L-aspartate + 21 L-glycine + 3 L-arginine + 3 L-asparagine + 10 L-serine + 5 L-cysteine + 2 L-histidine + 15 L-isoleucine + 4 L-proline + 5 L-threonine + 5 L-tyrosine + 19 L-leucine + 4 L-lysine + 6 L-phenylalanine + 14 L-valine  (cytoplasm)

9641. YPL234C_COPII_TransM_ERGL1B_sec_Sec12p_Sar1p_Sec23p_Sec24p_Bet1p_Bos1p_complex Pre budding complex forming for soluble proteins (YPL234C_COPII_TransM_ERGL1B_sec_Sec12p_Sar1p_Sec23p_Sec24p_Bet1p_Bos1p_complex)
   H2O + GTP + YPL234C → H+ + phosphate + GDP + YPL234C_COP_coated  (endoplasmic reticulum)

9642. YPL234C Mature (YPL234C_Mature)
   YPL234C → YPL234C_mature  (Golgi)

9643. YPL244C_degradation_misfolding_c
   YPL244C_misfolding → YPL244C_subunit  (cytoplasm)

9644. r_YPL244C_subunit_degradation
   413 H2O + 413 ATP + YPL244C_subunit → 413 H+ + 413 phosphate + 6 L-glutamate + 17 L-methionine + 18 L-alanine + 15 L-glutamine + 413 ADP + 9 L-aspartate + 21 L-glycine + 6 L-arginine + 14 L-asparagine + 22 L-serine + 4 L-cysteine + 4 L-histidine + 22 L-isoleucine + 10 L-proline + 19 L-threonine + 9 L-tryptophan + 10 L-tyrosine + 42 L-leucine + 29 L-lysine + 19 L-phenylalanine + 23 L-valine  (cytoplasm)

9645. YPL244C M8 GLNG Golgi N linked glycosylation I sec Och1p complex (YPL244C_GLNG_Golgi_N_linked_glycosylation_I_sec_Och1p_complex)
   GDP-alpha-D-mannose + YPL244C_M8 → GDP + YPL244C_M8_GNG_G1  (Golgi)

9646. YPL244C M8 GLNG Golgi N linked glycosylation II sec MPOLI complex (YPL244C_GLNG_Golgi_N_linked_glycosylation_II_sec_MPOLI_complex)
   9 GDP-alpha-D-mannose + YPL244C_M8_GNG_G1 → 9 GDP + YPL244C_M8_GNG_G2  (Golgi)

9647. YPL244C M8 GLNG Golgi N linked glycosylation III sec MPoLII complex (YPL244C_GLNG_Golgi_N_linked_glycosylation_III_sec_MPoLII_complex)
   30 GDP-alpha-D-mannose + YPL244C_M8_GNG_G2 → 30 GDP + YPL244C_M8_GNG_G3  (Golgi)

9648. YPL244C M8 GLNG Golgi N linked glycosylation II sec Mnn1p Mnn2p Mnn5p complex (YPL244C_GLNG_Golgi_N_linked_glycosylation_II_sec_Mnn1p_Mnn2p_Mnn5p_complex)
   GDP-alpha-D-mannose + YPL244C_M8_GNG_G3 → GDP + YPL244C_M8_GNG_G4  (Golgi)

9649. YPL244C_M8_GNG_G4 Mature (YPL244C_Mature)
   YPL244C_M8_GNG_G4 → YPL244C_M8_GNG_G4_mature  (Golgi)

9650. YPL252C folding into m (YPL252C_folding_m)
   YPL252C_peptide → YPL252C_folding  (mitochondrion)

9651. YPL252C Misfolding (YPL252C_misfold_m)
   YPL252C_folding → YPL252C_misfolding  (mitochondrion)

9652. YPL252C Misfolding (YPL252C_degradation_misfolding_m)
   YPL252C_misfolding → YPL252C_subunit  (mitochondrion)

9653. YPL265W ERAD misfold sec Kar2p complex (YPL265W_misfold_ERAD_sec_Kar2p_complex)
   15 H2O + 15 ATP + YPL265W → 15 H+ + 15 phosphate + 15 ADP + YPL265W_misf  (endoplasmic reticulum)

9654. YPL265W_ERAD2B
   YPL265W_misf → YPL265W_misf_G1  (endoplasmic reticulum)

9655. YPL265W_ER no real function3 (YPL265W_ERAD3B)
   YPL265W_misf_G1 → YPL265W_misf_G2  (endoplasmic reticulum)

9656. YPL265W_ER no real function4 (YPL265W_ERAD4B)
   YPL265W_misf_G2 → YPL265W_misf_G3  (endoplasmic reticulum)

9657. YPL265W_GPImisfoldII (YPL265W_ERAD5B)
   YPL265W_misf_G3 → YPL265W_misf_G4  (endoplasmic reticulum)

9658. YPL265W_Survaliancecplx formation of misfoled protein_Yos9p_Hrd3p_Hrd1p_Usa1p_Der1p (YPL265W_ERADL_sec_Cue1p_Ubc6p_Ubc7p_Yos9p_Hrd1p_Hrd3p_Der1p_Usa1p_complex)
   YPL265W_misf_G4 → YPL265W_misf_G5  (endoplasmic reticulum)

9659. YPL265W_cycle_accumulation
   YPL265W_misf → YPL265W_misf2  (endoplasmic reticulum)

9660. YPL265W cycle accumulation sec acc kar2p complex (YPL265W_cycle_accumulation_sec_acc_Kar2p_complex)
   150 H2O + 150 ATP + YPL265W_misf2 → 150 H+ + 150 phosphate + 150 ADP + YPL265W_misfolding_acc  (endoplasmic reticulum)

9661. YPL265W ERAD sec Dsk2p Rad23p Uba1p complex (YPL265W_ERAD7C_sec_Dsk2p_Rad23p_Uba1p_complex)
   YPL265W_misf_G6 → YPL265W_misfolding  (cytoplasm)

9662. YPL265W_degradation_misfolding_c
   YPL265W_misfolding → YPL265W_subunit  (cytoplasm)

9663. r_YPL265W_subunit_degradation
   790 H2O + 790 ATP + YPL265W_subunit → 790 H+ + 790 phosphate + 23 L-glutamate + 17 L-methionine + 45 L-alanine + 8 L-glutamine + 790 ADP + 25 L-aspartate + 46 L-glycine + 22 L-arginine + 25 L-asparagine + 49 L-serine + 9 L-cysteine + 5 L-histidine + 49 L-isoleucine + 23 L-proline + 29 L-threonine + 8 L-tryptophan + 37 L-tyrosine + 57 L-leucine + 39 L-lysine + 46 L-phenylalanine + 47 L-valine  (cytoplasm)

9664. YPL265W_COPII_TransM_ERGL1B_sec_Sec12p_Sar1p_Sec23p_Sec24p_Bet1p_Bos1p_complex Pre budding complex forming for soluble proteins (YPL265W_COPII_TransM_ERGL1B_sec_Sec12p_Sar1p_Sec23p_Sec24p_Bet1p_Bos1p_complex)
   H2O + GTP + YPL265W → H+ + phosphate + GDP + YPL265W_COP_coated  (endoplasmic reticulum)

9665. YPL265W Mature (YPL265W_Mature)
   YPL265W → YPL265W_mature  (Golgi)

9666. YPL268W folding into n (YPL268W_folding_n)
   YPL268W_peptide → YPL268W_folding  (nucleus)

9667. YPL268W Misfolding (YPL268W_misfold_n)
   YPL268W_folding → YPL268W_misfolding  (nucleus)

9668. YPL268W Misfolding (YPL268W_degradation_misfolding_n)
   YPL268W_misfolding → YPL268W_subunit  (nucleus)

9669. YPL271W folding into m (YPL271W_folding_m)
   YPL271W_peptide → YPL271W_folding  (mitochondrion)

9670. YPL271W Misfolding (YPL271W_misfold_m)
   YPL271W_folding → YPL271W_misfolding  (mitochondrion)

9671. YPL271W Misfolding (YPL271W_degradation_misfolding_m)
   YPL271W_misfolding → YPL271W_subunit  (mitochondrion)

9672. YPL274W_degradation_misfolding_c
   YPL274W_misfolding → YPL274W_subunit  (cytoplasm)

9673. r_YPL274W_subunit_degradation
   763 H2O + 763 ATP + YPL274W_subunit → 763 H+ + 763 phosphate + 28 L-glutamate + 12 L-methionine + 50 L-alanine + 16 L-glutamine + 763 ADP + 16 L-aspartate + 46 L-glycine + 21 L-arginine + 21 L-asparagine + 62 L-serine + 15 L-cysteine + 6 L-histidine + 54 L-isoleucine + 19 L-proline + 26 L-threonine + 10 L-tryptophan + 22 L-tyrosine + 53 L-leucine + 26 L-lysine + 41 L-phenylalanine + 44 L-valine  (cytoplasm)

9674. YPL274W M8 GLNG Golgi N linked glycosylation I sec Och1p complex (YPL274W_GLNG_Golgi_N_linked_glycosylation_I_sec_Och1p_complex)
   2 GDP-alpha-D-mannose + YPL274W_M8 → 2 GDP + YPL274W_M8_GNG_G1  (Golgi)

9675. YPL274W M8 GLNG Golgi N linked glycosylation II sec MPOLI complex (YPL274W_GLNG_Golgi_N_linked_glycosylation_II_sec_MPOLI_complex)
   18 GDP-alpha-D-mannose + YPL274W_M8_GNG_G1 → 18 GDP + YPL274W_M8_GNG_G2  (Golgi)

9676. YPL274W M8 GLNG Golgi N linked glycosylation III sec MPoLII complex (YPL274W_GLNG_Golgi_N_linked_glycosylation_III_sec_MPoLII_complex)
   60 GDP-alpha-D-mannose + YPL274W_M8_GNG_G2 → 60 GDP + YPL274W_M8_GNG_G3  (Golgi)

9677. YPL274W M8 GLNG Golgi N linked glycosylation II sec Mnn1p Mnn2p Mnn5p complex (YPL274W_GLNG_Golgi_N_linked_glycosylation_II_sec_Mnn1p_Mnn2p_Mnn5p_complex)
   2 GDP-alpha-D-mannose + YPL274W_M8_GNG_G3 → 2 GDP + YPL274W_M8_GNG_G4  (Golgi)

9678. YPL274W_M8_GNG_G4 Mature (YPL274W_Mature)
   YPL274W_M8_GNG_G4 → YPL274W_M8_GNG_G4_mature  (Golgi)

9679. YPR001W folding into m (YPR001W_folding_m)
   YPR001W_peptide → YPR001W_folding  (mitochondrion)

9680. YPR001W Misfolding (YPR001W_misfold_m)
   YPR001W_folding → YPR001W_misfolding  (mitochondrion)

9681. YPR001W Misfolding (YPR001W_degradation_misfolding_m)
   YPR001W_misfolding → YPR001W_subunit  (mitochondrion)

9682. YPR003C ERAD misfold sec Kar2p complex (YPR003C_misfold_ERAD_sec_Kar2p_complex)
   19 H2O + 19 ATP + YPR003C → 19 H+ + 19 phosphate + 19 ADP + YPR003C_misf  (endoplasmic reticulum)

9683. YPR003C_ERAD2B
   YPR003C_misf → YPR003C_misf_G1  (endoplasmic reticulum)

9684. YPR003C_ER no real function3 (YPR003C_ERAD3B)
   YPR003C_misf_G1 → YPR003C_misf_G2  (endoplasmic reticulum)

9685. YPR003C_ER no real function4 (YPR003C_ERAD4B)
   YPR003C_misf_G2 → YPR003C_misf_G3  (endoplasmic reticulum)

9686. YPR003C_GPImisfoldII (YPR003C_ERAD5B)
   YPR003C_misf_G3 → YPR003C_misf_G4  (endoplasmic reticulum)

9687. YPR003C sec Cue1p Ubc6p Ubc7p Hrd1p Hrd3p Der1p complex (YPR003C_ERADM_sec_Cue1p_Ubc6p_Ubc7p_Hrd1p_Hrd3p_Der1p_complex)
   YPR003C_misf_G4 → YPR003C_misf_G5  (endoplasmic reticulum)

9688. YPR003C_ERADM2_sec_Cue1p_Ubc6p_Ubc7p_Doa10p_complex
   YPR003C_misf_G4 → YPR003C_misf_G5  (endoplasmic reticulum)

9689. YPR003C_cycle_accumulation
   YPR003C_misf → YPR003C_misf2  (endoplasmic reticulum)

9690. YPR003C cycle accumulation sec acc kar2p complex (YPR003C_cycle_accumulation_sec_acc_Kar2p_complex)
   190 H2O + 190 ATP + YPR003C_misf2 → 190 H+ + 190 phosphate + 190 ADP + YPR003C_misfolding_acc  (endoplasmic reticulum)